One subsystem of 28188.12 (emmamglass/ProbioticsAndWomensHealth), a genome-scale metabolic model of Capnocytophaga canimorsus: 7 reactions and 3 genes.
The model file names no subsystems; reactions are grouped by the subsystem or pathway that their identifiers have in BiGG, VMH, KEGG or MetaCyc, so a group may be only a fragment of its pathway.
Gene identifiers with a prefix, such as sdj:NCTC13534_00262, appear to be sequence matches in KEGG and can belong to other species.

- 4-Chlorocatechol + O2 → 5-Chloro-2-hydroxymuconic semialdehyde + H+ in the cytosol. rxn03706 (EC 1.13.11.2), encoded by sdj:NCTC13534_00262.
- 3-Chloro-cis,cis-muconate + H+ ⇌ Protoanemonin + CO2 + Cl- in the cytosol. rxn03691 (EC 5.5.1.1), encoded by rer:RER_54220.
- H2O + Protoanemonin ⇌ cis-Acetylacrylate + H+ in the cytosol. Protoanemonin lactonohydrolase (EC 3.1.1.45), encoded by thc:TCCBUS3UF1_17280.
- trans-4-Carboxymethylenebut-2-en-4-olide + H2O ⇌ Maleylacetate + H+ in the cytosol. 4-carboxymethylenebut-2-en-4-olide lactonohydrolase (EC 3.1.1.45), encoded by thc:TCCBUS3UF1_17280.
- 4-Carboxymethylenebut-2-en-4-olide + H2O ⇌ H+ + Maleylacetate in the cytosol. 4-Carboxymethylenebut-2-en-4-olide lactonohydrolase (EC 3.1.1.45), encoded by thc:TCCBUS3UF1_17280.
- 2,5-Dichloro-carboxymethylenebut-2-en-4-olide + H2O → 2,5-Dichloro-4-oxohex-2-enedioate + H+ in the cytosol. 4-carboxymethylenebut-2-en-4-olide lactonohydrolase (EC 3.1.1.45), encoded by thc:TCCBUS3UF1_17280.
- 2,3,5-Trichlorodienelactone + H2O → 2,3,5-Trichloromaleylacetate + H+ in the cytosol. 2,3,5-trichlorodienelactone lactonohydrolase (EC 3.1.1.45), encoded by thc:TCCBUS3UF1_17280.

Genes: sdj:NCTC13534_00262, rer:RER_54220, thc:TCCBUS3UF1_17280

Subsystem: Chlorocyclohexane and chlorobenzene degradation